One subsystem of EMBL GEMs Clostridium symbiosum WAL 14163, a genome-scale metabolic model of Clostridium symbiosum WAL 14163: 6 reactions and 6 genes.
The model file names no subsystems; reactions are grouped by the subsystem or pathway that their identifiers have in BiGG, VMH, KEGG or MetaCyc, so a group may be only a fragment of its pathway.

reaction | equation | compartment | EC | gene rule | PMID
L-alanine dehydrogenase | L-Alanine + H2O + NAD+ => H+ + NADH + Ammonium + Pyruvate | cytosol | 1.4.1.1 | QMP28_RS01575 | -
Carboxyspermidine dehydrogenase | L-Aspartate 4-semialdehyde + H+ + NADPH + Putrescine => H2O + NADP+ + Carboxyspermidine | cytosol | 1.5.1.43 | WP_003503357.1 | -
Carboxynorspermidine decarboxylase | H+ + Carboxyspermidine => CO2 + Spermidine | cytosol | 4.1.1.96 | WP_003503358.1 | -
LL-diaminopimelate aminotransferase | LL-2,6-Diaminoheptanedioate + 2-Oxoglutarate => L-Glutamate + H+ + H2O + 2,3,4,5-Tetrahydrodipicolinate | cytosol | 2.6.1.83 | WP_003497240.1 | -
Ornithine transacetylase | N2-Acetyl-L-ornithine + L-Glutamate <=> N-Acetyl-L-glutamate + Ornithine | cytosol | 2.3.1.35 | WP_003499914.1 or WP_004461966.1 | -
Phosphoserine:homoserine phosphotransferase | L-Homoserine + O-Phospho-L-serine => O-Phospho-L-homoserine + L-Serine | cytosol | - | - | -

Subsystem: Amino Acid Metabolism